chlorophyll degradation in an organism or community that the file does not name
Subsystem of Model Exported from COBRA Toolbox (emilpaulitz/PCM), a genome-scale metabolic model of an organism or community that the file does not name. It holds 8 reactions and 3 genes.

reaction | equation | compartment | EC | gene rule | PMID
pheophorbide-a,ferredoxin:oxygen oxidoreductase (biladiene-forming) | O2, oxygen + 2 H+, proton + 2 Reduced ferredoxin + Pheophorbide a + 1.58349 prot_Q9FYC2 => 2 Oxidized ferredoxin + Red chlorophyll catabolite | chloroplast | 1.14.15.17 | At3g44880 | -
primary fluorescent chlorophyll catabolite:ferredoxin oxidoreductase | 2 Oxidized ferredoxin + Primary fluorescent chlorophyll catabolite + 23.6725 prot_Q8LDU4 => 2 H+, proton + 2 Reduced ferredoxin + Red chlorophyll catabolite | chloroplast | 1.3.7.12 | At4g37000 | -
primary fluorescent chlorophyll catabolite:ferredoxin oxidoreductase (reversible) | 2 H+, proton + 2 Reduced ferredoxin + Red chlorophyll catabolite + 22.9377 prot_Q8LDU4 => 2 Oxidized ferredoxin + Primary fluorescent chlorophyll catabolite | chloroplast | 1.3.7.12 | At4g37000 | -
Transport of primary fluorescent chlorophyll catabolite to rest of the cell | Primary fluorescent chlorophyll catabolite [chloroplast] => Primary fluorescent chlorophyll catabolite [cytosol] | several | - | - | -
chlorophyllide magnesium-lyase (pheophorbide-forming) | 4 H+, proton + Chlorophyllide a + 0.369702 prot_Q66WT5 => Magnesium_cation + Pheophorbide a | chloroplast | 4.99.1.10 | At4g11910 | -
chlorophyllide magnesium-lyase (pheophorbide-forming) (reversible) | Magnesium_cation + Pheophorbide a + 6.94061 prot_Q66WT5 => 4 H+, proton + Chlorophyllide a | chloroplast | 4.99.1.10 | At4g11910 | -
(reversible) | Red chlorophyll catabolite + 0.448082 prot_standard => H2O, water + Epoxypheophorbide a | chloroplast | 1.14.15.17 | - | -
R11228 | H2O, water + Epoxypheophorbide a + 0.448082 prot_standard => Red chlorophyll catabolite | chloroplast | 1.14.15.17 | - | -